Lactobacillus plantarum strain A6 (Tjmoutinho/Lactobacillus): Alanine, aspartate and glutamate metabolism
Organism: Lactiplantibacillus plantarum
14 reactions and 20 genes.
The model file names no subsystems; reactions are grouped by the subsystem or pathway that their identifiers have in BiGG, VMH, KEGG or MetaCyc, so a group may be only a fragment of its pathway.

1. Succinate-semialdehyde:NADP+ oxidoreductase (rxn00509_c), EC 1.2.1.16, 1.2.1.79
   H2O + NADP + 4-Oxobutanoate -> NADPH + Succinate + 2 H+  (cytosol)
   Genes: 1590_._547_._peg_._1099

2. N-Acetyl-L-aspartate amidohydrolase (rxn00345_c), EC 3.5.1.15
   H2O + N-Acetyl-L-aspartate <-> Acetate + L-Aspartate  (cytosol)
   Genes: 1590_._547_._peg_._2291

3. L-aspartate:L-glutamine amido-ligase (AMP-forming) (rxn00416_c), EC 6.3.5.4
   H2O + ATP + L-Aspartate + L-Glutamine -> PPi + AMP + L-Glutamate + 2 H+ + L-Asparagine  (cytosol)
   Genes: 1590_._547_._peg_._1105 or 1590_._547_._peg_._907

4. L-Glutamate:ammonia ligase (ADP-forming) (rxn00187_c), EC 6.3.1.2
   ATP + NH3 + L-Glutamate -> ADP + Phosphate + L-Glutamine + H+  (cytosol)
   Genes: 1590_._547_._peg_._269

5. L-Glutamate:NADP+ oxidoreductase (deaminating) (rxn00184_c), EC 1.4.1.3, 1.4.1.4
   H2O + NADP + L-Glutamate <-> NADPH + NH3 + 2-Oxoglutarate + H+  (cytosol)
   Genes: 1590_._547_._peg_._1612

6. L-Aspartate:2-oxoglutarate aminotransferase (rxn00260_c), EC 2.6.1.1
   2-Oxoglutarate + L-Aspartate <-> L-Glutamate + Oxaloacetate  (cytosol)
   Genes: 1590_._547_._peg_._131 or 1590_._547_._peg_._133 or 1590_._547_._peg_._1447 or 1590_._547_._peg_._2238 or 1590_._547_._peg_._2239 or 1590_._547_._peg_._414 or 1590_._547_._peg_._816

7. L-glutamate 1-carboxy-lyase (4-aminobutanoate-forming) (rxn00194_c), EC 4.1.1.15
   L-Glutamate + H+ -> CO2 + GABA  (cytosol)
   Genes: 1590_._547_._peg_._3315

8. L-Asparagine amidohydrolase (rxn00342_c), EC 3.5.1.1, 3.5.1.38
   H2O + L-Asparagine -> NH3 + L-Aspartate  (cytosol)
   Genes: 1590_._547_._peg_._2193

9. L-Aspartate:ammonia ligase (AMP-forming) (rxn00340_c), EC 6.3.1.1, 6.3.5.4
   ATP + NH3 + L-Aspartate -> PPi + AMP + 2 H+ + L-Asparagine  (cytosol)
   Genes: 1590_._547_._peg_._887

10. L-Citrulline:L-aspartate ligase (AMP-forming) (rxn01434_c), EC 6.3.4.5
   ATP + L-Aspartate + Citrulline <-> PPi + AMP + 2 H+ + L-Argininosuccinate  (cytosol)
   Genes: 1590_._547_._peg_._726

11. 2-(Nomega-L-arginino)succinate arginine-lyase (fumarate-forming) (rxn00802_c), EC 4.3.2.1
   L-Argininosuccinate <-> L-Arginine + Fumarate  (cytosol)
   Genes: 1590_._547_._peg_._727

12. L-Aspartate ammonia-lyase (rxn00347_c), EC 3.5.1.38, 4.3.1.1
   L-Aspartate <-> NH3 + Fumarate  (cytosol)
   Genes: 1590_._547_._peg_._1424

13. Succinate-semialdehyde:NAD+ oxidoreductase (rxn00508_c), EC 1.2.1.16, 1.2.1.24
   H2O + NAD + 4-Oxobutanoate -> NADH + Succinate + 2 H+  (cytosol)
   Genes: 1590_._547_._peg_._1099

14. Carbon-dioxide:ammonia ligase (ADP-forming,carbamate-phosphorylating) (rxn00113_c), EC 6.3.4.16, 6.3.4.16-
   H2O + 2 ATP + CO2 + NH3 <-> 2 ADP + Phosphate + 3 H+ + Carbamoylphosphate  (cytosol)
   Genes: 1590_._547_._peg_._2827

Genes: 1590_._547_._peg_._1099, 1590_._547_._peg_._1105, 1590_._547_._peg_._907, 1590_._547_._peg_._727, 1590_._547_._peg_._2291, 1590_._547_._peg_._887, 1590_._547_._peg_._269, 1590_._547_._peg_._2827, 1590_._547_._peg_._1612, 1590_._547_._peg_._131, 1590_._547_._peg_._133, 1590_._547_._peg_._1447, 1590_._547_._peg_._2238, 1590_._547_._peg_._2239, 1590_._547_._peg_._414, 1590_._547_._peg_._816, 1590_._547_._peg_._3315, 1590_._547_._peg_._726, 1590_._547_._peg_._2193, 1590_._547_._peg_._1424